yl_cyto_manipulated (erik40021/Modeling_iGEM): Other Amino Acid Metabolism
Organism: an organism or community that the file does not name
11 reactions.

- 4_Aminobutanal + H2O + Nicotinamide adenine dinucleotide => 2 H + 4_Aminobutanoate + Nicotinamide adenine dinucleotide reduced in the mitochondrion. Aminobutyraldehyde dehydrogenase mitochondrial (EC 1.2.1.-, 1.2.1.19, 1.2.1.3), no gene assigned.
- H2O + O2 + N_Acetylputrescine => Ammonium + Hydrogen_peroxide + N4_Acetylaminobutanal in the cytoplasm. N acetylputrescine oxygen oxireductase deaminating (EC 1.4.3.4), no gene assigned.
- Hydrogen_peroxide + 2 Reduced_glutathione <=> 2 H2O + Oxidized_glutathione in the cytoplasm. glutathione peridoxase, no gene assigned.
- H + Nicotinamide adenine dinucleotide phosphate reduced + Oxidized_glutathione => Nicotinamide adenine dinucleotide phosphate + 2 Reduced_glutathione in the cytoplasm. glutathione oxidoreductase, no gene assigned.
- L_Alanine + Reduced_glutathione => Cys_Gly + 5 L Glutamyl L alanine in the cytoplasm. g glutamyltransferase (EC 2.3.2.2), no gene assigned.
- H2O + Nicotinamide adenine dinucleotide + N4_Acetylaminobutanal => 2 H + Nicotinamide adenine dinucleotide reduced + 4_Acetamidobutanoate in the cytoplasm. N4 AcetylaminobutanalNAD oxidoreductase (EC 1.2.1.3), no gene assigned.
- H2O + 4_Acetamidobutanoate => 4_Aminobutanoate + Acetate in the cytoplasm. 4 acetamidobutyrate deacetylase (EC 3.5.1.63), no gene assigned.
- 2 H2O + alpha_Aminopropiononitrile => L_Alanine + Ammonium in the cytoplasm. nitrilase (EC 3.5.5.1), no gene assigned.
- 2 H2O + gamma Amino gamma cyanobutanoate => L_Glutamate + Ammonium in the cytoplasm. nitrilase (EC 3.5.5.1), no gene assigned.
- ATP + L_Glutamate + L_Cysteine => H + Phosphate + ADP + gamma L Glutamyl L cysteine in the cytoplasm. gamma glutamylcysteine synthetase (EC 6.3.2.2), no gene assigned.
- ATP + Glycine + gamma L Glutamyl L cysteine => H + Phosphate + ADP + Reduced_glutathione in the cytoplasm. glutathione synthetase (EC 6.3.2.3), no gene assigned.